Cyanoamino acid metabolism in Atopobium parvulum (strain ATCC 33793 / DSM 20469 / JCM 10300 / VPI 0546)
Subsystem of Path2Models BMID000000140485, a genome-scale metabolic model of Atopobium parvulum (strain ATCC 33793 / DSM 20469 / JCM 10300 / VPI 0546). It holds 3 reactions and 4 genes.
The model assigns no subsystems; reactions are grouped by the KEGG pathway of their KEGG reaction, so a group may be only a fragment of its pathway. Arrows are two-way because the pipeline did not curate directions.

reaction | equation | compartment | EC | gene rule | PMID
5,10-Methylenetetrahydrofolate:glycine hydroxymethyltransferase | (6R)-5,10-methylenetetrahydrofolate + H2O + glycine ⇌ L-serine + (6S)-5,6,7,8-tetrahydrofolate | intracellular | 2.1.2.1 | APAR_RS03870 | -
L-aspartate:ammonia ligase (AMP-forming) | H(+) + diphosphate(3-) + AMP + L-asparagine zwitterion ⇌ NH4(+) + ATP + L-aspartate(1-) | intracellular | 6.3.1.1, 6.3.5.4 | asnA or APAR_RS01570 or MetaCyc_GH57_89_MONOMER | -
L-Asparagine amidohydrolase | NH4(+) + L-aspartate(1-) ⇌ L-asparagine zwitterion + H2O | intracellular | 3.5.1.1, 3.5.1.38, 3.5.5.4 | APAR_RS01570 or asnA | -

Genes: asnA, APAR_RS01570, MetaCyc_GH57_89_MONOMER, APAR_RS03870